251226_iABA974_updated_ETC (AzizBenA/iABA974_SoF1_GEM): Nucleotides
Organism: an organism or community that the file does not name
5 reactions and 3 genes.
The model file names no subsystems; reactions are grouped by the subsystem or pathway that their identifiers have in BiGG, VMH, KEGG or MetaCyc, so a group may be only a fragment of its pathway.

reaction | equation | compartment | EC | gene rule | PMID
Adenylate kinase (d form) | DAMP + DATP <-> 2 DADP | cytosol | - | AAFOLC_13950 | -
ADPglucose diphosphatase | ADPglucose + H2O -> AMP + D-Glucose 1-phosphate + 2 H+ | cytosol | 3.6.1.13, 3.6.1.21, 3.6.1.9 | - | -
Adenylate kinase | CMP + CTP <-> 2 CDP | cytosol | - | AAFOLC_13950 | -
Adenylate kinase | CTP + DCMP <-> CDP + DCDP | cytosol | - | AAFOLC_13950 | -
Sulfate adenylyltransferase | ATP + H+ + Sulfate -> Adenosine 5'-phosphosulfate + Diphosphate | cytosol | 2.7.7.4 | AAFOLC_15410 or (AAFOLC_15410 and AAFOLC_15415) | -

Genes: AAFOLC_13950, AAFOLC_15410, AAFOLC_15415